lane122s000528_shovill (franciscozorrilla/soil_auxo): Cell Envelope Biosynthesis, Cellulose Metabolism
Organism: an organism or community that the file does not name
3 reactions.
The model file names no subsystems; reactions are grouped by the subsystem or pathway that their identifiers have in BiGG, VMH, KEGG or MetaCyc, so a group may be only a fragment of its pathway.

1. Cellulose synthase  UDP forming (CELLS)
   H2O [cytosol] + 4 UDPglucose [cytosol] → Cellulose (n=4 repeating units) [periplasm] + 4 H+ [cytosol] + 4 UDP [cytosol]

2. Endo 1 4 D glucanase cellolose (CELASEpp)
   Cellulose (n=4 repeating units) + H2O → 2 Cellobiose  (periplasm)

3. Beta glucosidase  periplasmic (BGLApp)
   Cellobiose + H2O → 2 D-Glucose  (periplasm)